Lactobacillus crispatus strain UMNLC1 (Tjmoutinho/Lactobacillus): Porphyrin and chlorophyll metabolism
Organism: Lactobacillus crispatus
24 reactions and 1 gene.
The model file names no subsystems; reactions are grouped by the subsystem or pathway that their identifiers have in BiGG, VMH, KEGG or MetaCyc, so a group may be only a fragment of its pathway.

1. L-Glutamate:tRNA(Glu) ligase (AMP-forming) (rxn06937_c), EC 6.1.1.17, 6.1.1.24
   ATP + L-Glutamate + tRNA-Glu => PPi + AMP + H+ + L-Glutamyl-tRNA-Glu  (cytosol)
   Genes: 47770__SBML_DOTCSBML_DOT__peg_._1031

2. precorrin-6A reductase (rxn04050_c), EC 1.3.1.54
   NADP + Cobalt-precorrin 6B => NADPH + H+ + Cobalt-precorrin 6  (cytosol)

3. Nicotinate-nucleotide:dimethylbenzimidazole phospho-D-ribosyltransferase (rxn02897_c), EC 2.4.2.21
   Nicotinate ribonucleotide + Dimethylbenzimidazole => H+ + Niacin + alpha-Ribazole 5'-phosphate  (cytosol)

4. alpha-ribazole 5-phosphate phosphatase (rxn03150_c), EC 3.1.3.73
   H2O + alpha-Ribazole 5'-phosphate => Phosphate + alpha-Ribazole  (cytosol)

5. Adenosylcobalamin 5'-phosphate synthase (rxn03538_c), EC 2.7.8.26
   alpha-Ribazole + Adenosylcobinamide-GDP => H+ + GMP + Calomide  (cytosol)

6. sirohydrochlorin cobalt-lyase (rxn04045_c), EC 4.99.1.3
   2 H+ + Cobalt-precorrin 2 => Co2+ + Sirohydrochlorin  (cytosol)

7. S-Adenosyl-L-methionine:uroporphyrin-III C-methyltransferase (rxn02056_c), EC 4.99.1.4
   Sirohydrochlorin + Fe2+ => 2 H+ + Siroheme  (cytosol)

8. protoheme ferro-lyase (protoporphyrin-forming) (rxn00224_c), EC 4.99.1.1
   Heme + 2 H+ => Protoporphyrin + Fe2+  (cytosol)

9. Protoporphyrinogen-IX:oxygen oxidoreductase (rxn02304_c), EC 1.3.3.4
   6 H2O + 2 Protoporphyrin => 3 O2 + 2 ProtoporphyrinogenIX  (cytosol)

10. Coproporphyrinogen:oxygen oxidoreductase(decarboxylating) (rxn02303_c), EC 1.3.3.3
   2 H2O + 2 CO2 + ProtoporphyrinogenIX => O2 + 2 H+ + CoproporphyrinogenIII  (cytosol)

11. Uroporphyrinogen-III carboxy-lyase (rxn02288_c), EC 4.1.1.37
   4 CO2 + CoproporphyrinogenIII => 4 H+ + UroporphyrinogenIII  (cytosol)

12. S-Adenosyl-L-methionine:uroporphyrin-III C-methyltransferase (rxn02287_c), EC 2.1.1.107
   2 S-Adenosyl-L-methionine + UroporphyrinogenIII => 2 S-Adenosyl-homocysteine + H+ + Precorrin 2  (cytosol)

13. precorrin-3B C17-methyltransferase (rxn04047_c), EC 2.1.1.131
   S-Adenosyl-homocysteine + Cobalt-precorrin 4 => S-Adenosyl-L-methionine + Cobalt-precorrin 3  (cytosol)

14. cobalt-precorrin-4 methyltransferase (rxn04048_c), EC 2.1.1.133
   S-Adenosyl-homocysteine + H+ + Cobalt-precorrin 5 => S-Adenosyl-L-methionine + Cobalt-precorrin 4  (cytosol)

15. S-Adenosyl-L-methionine:uroporphyrin-III C-methyltransferase (rxn02774_c), EC 1.3.1.76
   NAD + Precorrin 2 => NADH + 2 H+ + Sirohydrochlorin  (cytosol)

16. ATP:cobinamide Cobeta-adenosyltransferase (rxn05029_c), EC 2.5.1.17
   ATP + H+ + Cobinamide => Triphosphate + Adenosyl cobinamide  (cytosol)

17. ATP:cob(I)yrinic acid-a,c-diamide Cobeta-adenosyltransferase (rxn03535_c), EC 2.5.1.17
   Triphosphate + Adenosyl cobyrinate diamide => ATP + H+ + Cob(I)yrinate diamide  (cytosol)

18. Adenosyl cobinamide kinase (rxn03536_c), EC 2.7.1.156
   ATP + Adenosyl cobinamide => ADP + H+ + Adenosyl cobinamide phosphate  (cytosol)

19. Adenosyl cobinamide phosphate guanyltransferase (rxn03537_c), EC 2.7.7.62
   GTP + Adenosyl cobinamide phosphate => PPi + H+ + Adenosylcobinamide-GDP  (cytosol)

20. adenosylcobinamide amidohydrolase (rxn03541_c), EC 3.5.1.90
   H2O + Adenosyl cobinamide => 1-Aminopropan-2-ol + Adenosylcobyric acid  (cytosol)

21. adenosylcobyric acid synthase (glutamine-hydrolysing) (rxn03540_c), EC 6.3.5.10
   4 ADP + 4 Phosphate + 4 L-Glutamate + 4 H+ + Adenosylcobyric acid => 4 H2O + 4 ATP + 4 L-Glutamine + Adenosyl cobyrinate diamide  (cytosol)

22. cobyrinate:L-glutamine amido-ligase (ADP-forming) (rxn06979_c), EC 6.3.5.11
   2 ADP + 2 Phosphate + 2 L-Glutamate + 2 H+ + Cob(II)yrinate diamide => 2 H2O + 2 ATP + 2 L-Glutamine + Cobyrinate  (cytosol)

23. precorrin-8X methylmutase (rxn04052_c), EC 5.4.1.2, 5.4.99.60
   Cobyrinate => 2 H+ + Cobalt-precorrin 8  (cytosol)

24. Fe(II):oxygen oxidoreductase (rxn00056_c), EC 1.16.3.1
   2 H2O + 4 fe3 => O2 + 4 H+ + 4 Fe2+  (cytosol)